Pathway: Metabolic pathways - Geobacillus sp. C56-T3 (part 8 of 8)
KEGG pathway gct01100
Organism: Geobacillus sp. C56-T3 (Prokaryotes > Bacteria > Bacilli > Geobacillus)
Projected from a reference pathway through KEGG orthologs, so not all of it need apply to this organism.

Further reactions
  1,2-Diacyl-sn-glycerol <=> Phosphatidate. ATP + 1,2-Diacyl-sn-glycerol <=> ADP + Phosphatidate (R02240, EC 2.7.1.107). Catalysed by diacylglycerol kinase (ATP): GC56T3_0395.
  1,2-Diacyl-sn-glycerol <=> 3-D-Glucosyl-1,2-diacylglycerol. UDP-glucose + 1,2-Diacyl-sn-glycerol <=> UDP + 3-D-Glucosyl-1,2-diacylglycerol (R02689, EC 2.4.1.315). Catalysed by processive 1,2-diacylglycerol beta-glucosyltransferase: GC56T3_0202.
  3-D-Glucosyl-1,2-diacylglycerol <=> Diglucosyldiacylglycerol. 3-D-Glucosyl-1,2-diacylglycerol + UDP-glucose <=> Diglucosyldiacylglycerol + UDP (R04377, EC 2.4.1.315). Catalysed by processive 1,2-diacylglycerol beta-glucosyltransferase: GC56T3_0202.
  Diglucosyldiacylglycerol <=> Glycerophosphoglycoglycerolipid. Phosphatidylglycerol + Diglucosyldiacylglycerol <=> 1,2-Diacyl-sn-glycerol + Glycerophosphoglycoglycerolipid (R05081, EC 2.7.8.20). Catalysed by lipoteichoic acid synthase: GC56T3_0187.
  alpha-Kojibiosyldiacylglycerol <=> Glycerophosphoglycoglycerolipid. Phosphatidylglycerol + alpha-Kojibiosyldiacylglycerol <=> 1,2-Diacyl-sn-glycerol + Glycerophosphoglycoglycerolipid (R10849, EC 2.7.8.20). Catalysed by lipoteichoic acid synthase: GC56T3_0187.
  N-Acetyl-D-glucosamine 6-phosphate <=> D-Glucosamine 6-phosphate. N-Acetyl-D-glucosamine 6-phosphate + H2O <=> D-Glucosamine 6-phosphate + Acetate (R02059, EC 3.5.1.25). Catalysed by N-acetylglucosamine-6-phosphate deacetylase: GC56T3_1225.
  3-(Methylthio)propanoate <=> 1,2-Dihydroxy-5-(methylthio)pent-1-en-3-one. 1,2-Dihydroxy-5-(methylthio)pent-1-en-3-one + Oxygen <=> 3-(Methylthio)propanoate + Formate + CO (R07363, EC 1.13.11.53). Catalysed by 1,2-dihydroxy-3-keto-5-methylthiopentene dioxygenase: GC56T3_2599.
  CDP-diacylglycerol <=> Phosphatidylglycerophosphate. CDP-diacylglycerol + sn-Glycerol 3-phosphate <=> CMP + Phosphatidylglycerophosphate (R01801, EC 2.7.8.5). Catalysed by CDP-diacylglycerol---glycerol-3-phosphate 3-phosphatidyltransferase: GC56T3_2260.
  Phosphatidylglycerophosphate <=> Phosphatidylglycerol. Phosphatidylglycerophosphate + H2O <=> Phosphatidylglycerol + Orthophosphate (R02029, EC 3.1.3.27). Catalysed by phosphatidylglycerophosphatase: GC56T3_0964.
  Cardiolipin <=> Phosphatidylglycerol. 2 Phosphatidylglycerol <=> Cardiolipin + Glycerol (R07390, EC 2.7.8.-). Catalysed by cardiolipin synthase A/B: GC56T3_2724, GC56T3_3383.
  D-Glucose 6-phosphate <=> D-Glucose. ATP + D-Glucose <=> ADP + D-Glucose 6-phosphate (R00299, EC 2.7.1.2). Catalysed by glucokinase: GC56T3_1045.
  D-Glucose 6-phosphate <=> D-Fructose 6-phosphate (R00771, EC 5.3.1.9). Catalysed by glucose-6-phosphate isomerase: GC56T3_0579.
  D-Ornithine <=> 5-Amino-2-oxopentanoic acid. D-Ornithine + 2-Oxo acid <=> 5-Amino-2-oxopentanoic acid + D-Amino acid (R02459, EC 2.6.1.21). Catalysed by D-alanine transaminase: GC56T3_2889.
  Glutathione <=> Cys-Gly. Glutathione + H2O <=> Cys-Gly + L-Glutamate (R00494, EC 3.4.19.13). Catalysed by gamma-glutamyltranspeptidase / glutathione hydrolase: GC56T3_3325.
  Glutathione <=> (5-L-Glutamyl)-L-amino acid. Glutathione + L-Amino acid <=> Cys-Gly + (5-L-Glutamyl)-L-amino acid (R01262, EC 2.3.2.2). Catalysed by gamma-glutamyltranspeptidase / glutathione hydrolase: GC56T3_3325.
  R-S-Glutathione <=> R-S-Cysteinylglycine. R-S-Glutathione + H2O <=> R-S-Cysteinylglycine + L-Glutamate (R03916, EC 2.3.2.2). Catalysed by gamma-glutamyltranspeptidase / glutathione hydrolase: GC56T3_3325.
  Glutathione disulfide <=> Glutathione. Hydrogen peroxide + 2 Glutathione <=> Glutathione disulfide + 2 H2O (R00274, EC 1.11.1.9). Catalysed by glutathione peroxidase: GC56T3_1754.
  Nitroalkane <=> Nitrite. Ethylnitronate + Oxygen + Reduced FMN <=> Acetaldehyde + Nitrite + FMN + H2O (R00025, EC 1.13.12.16). Catalysed by nitronate monooxygenase: GC56T3_1666.
  4-Carboxy-4-hydroxy-2-oxoadipate <=> Oxaloacetate. 4-Carboxy-4-hydroxy-2-oxoadipate <=> Oxaloacetate + Pyruvate (R00350, EC 4.1.3.17). Catalysed by 4-hydroxy-4-methyl-2-oxoglutarate aldolase: GC56T3_2840.
  4-Hydroxy-2-oxoglutarate <=> Glyoxylate. 4-Hydroxy-2-oxoglutarate <=> Pyruvate + Glyoxylate (R00470, EC 4.1.3.42). Catalysed by 2-dehydro-3-deoxyphosphogluconate aldolase / (4S)-4-hydroxy-2-oxoglutarate aldolase: GC56T3_1558, GC56T3_1649.
  L-Asparagine <=> L-Aspartate. L-Asparagine + H2O <=> L-Aspartate + Ammonia (R00485, EC 3.5.1.1). Catalysed by L-asparaginase: GC56T3_1269.
  L-Asparagine <=> L-Aspartate. ATP + L-Aspartate + L-Glutamine + H2O <=> AMP + Diphosphate + L-Asparagine + L-Glutamate (R00578, EC 6.3.5.4). Catalysed by asparagine synthase (glutamine-hydrolysing): GC56T3_2651, GC56T3_2861.
  ITP <=> IDP. ITP + H2O <=> IDP + Orthophosphate (R00719, EC 3.6.1.73). Catalysed by inosine/xanthosine triphosphatase: GC56T3_0673.
  ITP <=> IDP. ATP + IDP <=> ADP + ITP (R00722, EC 2.7.4.6). Catalysed by nucleoside-diphosphate kinase: GC56T3_1293.
  Ethanol <=> Acetaldehyde. Ethanol + NAD+ <=> Acetaldehyde + NADH + H+ (R00754, EC 1.1.1.1). Catalysed by S-(hydroxymethyl)glutathione dehydrogenase / alcohol dehydrogenase: GC56T3_0718; alcohol dehydrogenase, propanol-preferring: GC56T3_2812.
  D-Sorbitol <=> D-Fructose. D-Sorbitol + NAD+ <=> D-Fructose + NADH + H+ (R00875, EC 1.1.1.14). Catalysed by L-iditol 2-dehydrogenase: GC56T3_1462.
  D-Ribose <=> D-Ribose 5-phosphate. ATP + D-Ribose <=> ADP + D-Ribose 5-phosphate (R01051, EC 2.7.1.15). Catalysed by ribokinase: GC56T3_3249.
  ADP-ribose <=> D-Ribose 5-phosphate. ADP-ribose + H2O <=> AMP + D-Ribose 5-phosphate (R01054, EC 3.6.1.13, 3.6.1.-). Catalysed by ADP-ribose diphosphatase: GC56T3_1183.
  Butanal <=> Butanoyl-CoA. Butanal + CoA + NAD+ <=> Butanoyl-CoA + NADH + H+ (R01172, EC 1.2.1.10). Catalysed by acetaldehyde dehydrogenase: GC56T3_2056.
  Butanoylphosphate <=> Butanoyl-CoA. Butanoyl-CoA + Orthophosphate <=> CoA + Butanoylphosphate (R01174, EC 2.3.1.19). Catalysed by phosphate butyryltransferase: GC56T3_1108.
  O-Acetyl-L-homoserine <=> L-Homocysteine. O-Acetyl-L-homoserine + Hydrogen sulfide <=> L-Homocysteine + Acetate (R01287, EC 2.5.1.49). Catalysed by O-acetylhomoserine (thiol)-lyase: GC56T3_0337.
  2-Oxosuccinamate <=> Oxaloacetate. 2-Oxosuccinamate + H2O <=> Oxaloacetate + Ammonia (R00348, EC 3.5.1.3). Catalysed by omega-amidase: GC56T3_2604.
  Acyl-[acyl-carrier protein] <=> trans-2,3-Dehydroacyl-[acyl-carrier protein]. Acyl-[acyl-carrier protein] + NADP+ <=> trans-2,3-Dehydroacyl-[acyl-carrier protein] + NADPH + H+ (R01404, EC 1.3.1.10, 1.3.1.104). Catalysed by enoyl-[acyl-carrier protein] reductase I: GC56T3_2710; enoyl-[acyl-carrier protein] reductase III: GC56T3_3006.
  1,4-beta-D-Xylan <=> D-Xylose. D-Xylose + 1,4-beta-D-Xylan <=> 1,4-beta-D-Xylan + H2O (R01433, EC 3.2.1.37). Catalysed by xylan 1,4-beta-xylosidase: GC56T3_1647; xylan 1,4-beta-xylosidase: GC56T3_1641.
  2-Dehydro-3-deoxy-D-xylonate <=> Pyruvate. 2-Dehydro-3-deoxy-D-xylonate <=> Pyruvate + Glycolaldehyde (R01782, EC 4.1.2.28). Catalysed by 2-dehydro-3-deoxy-D-pentonate aldolase: GC56T3_1553.
  2-Dehydro-3-deoxy-D-xylonate <=> 2,5-Dioxopentanoate. 2-Dehydro-3-deoxy-D-xylonate <=> 2,5-Dioxopentanoate + H2O (R09186, EC 4.2.1.141). Catalysed by 2-dehydro-3-deoxy-D-arabinonate dehydratase: GC56T3_1547.
  D-Xylose <=> D-Xylulose (R01432, EC 5.3.1.5). Catalysed by xylose isomerase: GC56T3_1664.
  Cob(I)alamin <=> Cobamide coenzyme. ATP + Cob(I)alamin <=> Triphosphate + Cobamide coenzyme (R01492, EC 2.5.1.17). Catalysed by cob(I)alamin adenosyltransferase: GC56T3_1247; cob(I)alamin adenosyltransferase: GC56T3_1749.
  Deoxycytidine <=> dCMP. dCMP + H2O <=> Deoxycytidine + Orthophosphate (R01664, EC 3.1.3.5). Catalysed by 5'-nucleotidase: GC56T3_1776.
  Butanoylphosphate <=> Butanoic acid. ATP + Butanoic acid <=> ADP + Butanoylphosphate (R01688, EC 2.7.2.7). Catalysed by butyrate kinase: GC56T3_1110.
  (R)-S-Lactoylglutathione <=> (R)-Lactate. (R)-S-Lactoylglutathione + H2O <=> Glutathione + (R)-Lactate (R01736, EC 3.1.2.6). Catalysed by hydroxyacylglutathione hydrolase: GC56T3_1048.
  O-Acetyl-L-homoserine <=> L-Homoserine. Acetyl-CoA + L-Homoserine <=> CoA + O-Acetyl-L-homoserine (R01776, EC 2.3.1.31). Catalysed by homoserine O-succinyltransferase/O-acetyltransferase: GC56T3_1752.
  O-Acetyl-L-homoserine <=> L-Homocysteine. O-Acetyl-L-homoserine + Thiosulfate + Thioredoxin + H+ <=> L-Homocysteine + Sulfite + Thioredoxin disulfide + Acetate (R02026). Catalysed by cystathionine gamma-synthase: GC56T3_2679; O-acetylhomoserine (thiol)-lyase: GC56T3_0337.
  Imidazole-4-acetaldehyde <=> Imidazole-4-acetate. Imidazole-4-acetaldehyde + NAD+ + H2O <=> Imidazole-4-acetate + NADH + H+ (R04065, EC 1.2.1.3). Catalysed by aldehyde dehydrogenase (NAD+): GC56T3_0175, GC56T3_1491, GC56T3_2046.
  D-Mannitol 1-phosphate <=> D-Fructose 6-phosphate. D-Mannitol 1-phosphate + NAD+ <=> D-Fructose 6-phosphate + NADH + H+ (R00758, EC 1.1.1.17). Catalysed by mannitol-1-phosphate 5-dehydrogenase: GC56T3_1569.
  (S)-Lactaldehyde <=> Methylglyoxal. (S)-Lactaldehyde + NADP+ <=> Methylglyoxal + NADPH + H+ (R02260, EC 1.1.1.283). Catalysed by methylglyoxal/glyoxal reductase: GC56T3_2972.
  Nicotinamide-beta-riboside <=> Nicotinamide. Nicotinamide-beta-riboside + Orthophosphate <=> Nicotinamide + alpha-D-Ribose 1-phosphate (R02294, EC 2.4.2.1). Catalysed by purine-nucleoside phosphorylase: GC56T3_1190; purine-nucleoside phosphorylase: GC56T3_1930.
  Nicotinamide-beta-riboside <=> Nicotinamide D-ribonucleotide. Nicotinamide D-ribonucleotide + H2O <=> Nicotinamide-beta-riboside + Orthophosphate (R02323, EC 3.1.3.5). Catalysed by 5'-nucleotidase: GC56T3_1776.
  Nicotinamide D-ribonucleotide <=> NAD+. ATP + Nicotinamide D-ribonucleotide <=> Diphosphate + NAD+ (R00137, EC 2.7.7.18). Catalysed by nicotinate-nucleotide adenylyltransferase: GC56T3_0968.
  Deoxycytidine <=> Deoxyuridine. Deoxycytidine + H2O <=> Deoxyuridine + Ammonia (R02485, EC 3.5.4.5). Catalysed by cytidine deaminase: GC56T3_1001.
  Deoxyuridine <=> dUMP. ATP + Deoxyuridine <=> ADP + dUMP (R02099, EC 2.7.1.21). Catalysed by thymidine kinase: GC56T3_3365.
  Deoxyuridine <=> dUMP. dUMP + H2O <=> Deoxyuridine + Orthophosphate (R02102, EC 3.1.3.5). Catalysed by 5'-nucleotidase: GC56T3_1776.
  Deoxyuridine <=> Uracil. Deoxyuridine + Orthophosphate <=> Uracil + 2-Deoxy-D-ribose 1-phosphate (R02484, EC 2.4.2.2, 2.4.2.1). Catalysed by pyrimidine-nucleoside phosphorylase: GC56T3_1191; purine-nucleoside phosphorylase: GC56T3_1190; purine-nucleoside phosphorylase: GC56T3_1930.
  (R)-S-Lactoylglutathione <=> Methylglyoxal. (R)-S-Lactoylglutathione <=> Glutathione + Methylglyoxal (R02530, EC 4.4.1.5). Catalysed by lactoylglutathione lyase: GC56T3_2182.
  Mannitol <=> D-Mannitol 1-phosphate. Protein N(pi)-phospho-L-histidine + Mannitol <=> Protein histidine + D-Mannitol 1-phosphate (R02704, EC 2.7.1.197). Catalysed by mannitol PTS system EIIA component: GC56T3_1568; mannitol PTS system EIICBA or EIICB component: GC56T3_1566.
  beta-D-Fructose 6-phosphate <=> alpha-D-Glucose 6-phosphate. alpha-D-Glucose 6-phosphate <=> beta-D-Fructose 6-phosphate (R02740, EC 5.3.1.9). Catalysed by glucose-6-phosphate isomerase: GC56T3_0579.
  2-Deoxy-D-ribose 1-phosphate <=> 2-Deoxy-D-ribose 5-phosphate (R02749, EC 5.4.2.7). Catalysed by phosphopentomutase: GC56T3_1189.
  2-Deoxy-D-ribose 5-phosphate <=> D-Glyceraldehyde 3-phosphate. 2-Deoxy-D-ribose 5-phosphate <=> D-Glyceraldehyde 3-phosphate + Acetaldehyde (R01066, EC 4.1.2.4). Catalysed by deoxyribose-phosphate aldolase: GC56T3_0991.
  2-Deoxy-D-ribose 5-phosphate <=> Deoxyribose. 2-Deoxy-D-ribose 5-phosphate + ADP <=> Deoxyribose + ATP (R02750, EC 2.7.1.15). Catalysed by ribokinase: GC56T3_3249.
  3-Oxoacyl-[acyl-carrier protein] <=> (3R)-3-Hydroxyacyl-[acyl-carrier protein]. (3R)-3-Hydroxyacyl-[acyl-carrier protein] + NADP+ <=> 3-Oxoacyl-[acyl-carrier protein] + NADPH + H+ (R02767, EC 1.1.1.100). Catalysed by 3-oxoacyl-[acyl-carrier protein] reductase: GC56T3_0714, GC56T3_0740, GC56T3_1856, GC56T3_2264, GC56T3_2363, GC56T3_2546.
  (3R)-3-Hydroxyacyl-[acyl-carrier protein] <=> trans-2,3-Dehydroacyl-[acyl-carrier protein]. (3R)-3-Hydroxyacyl-[acyl-carrier protein] <=> trans-2,3-Dehydroacyl-[acyl-carrier protein] + H2O (R10208, EC 4.2.1.59). Catalysed by 3-hydroxyacyl-[acyl-carrier-protein] dehydratase: GC56T3_3317.
  UDP-N-acetylmuramoyl-L-alanine <=> UDP-N-acetylmuramoyl-L-alanyl-D-glutamate. ATP + UDP-N-acetylmuramoyl-L-alanine + D-Glutamate <=> ADP + Orthophosphate + UDP-N-acetylmuramoyl-L-alanyl-D-glutamate (R02783, EC 6.3.2.9). Catalysed by UDP-N-acetylmuramoylalanine--D-glutamate ligase: GC56T3_2455.
  UDP-N-acetylmuramoyl-L-alanyl-gamma-D-glutamyl-L-lysine <=> UDPMurNAc(oyl-L-Ala-D-gamma-Glu-L-Lys-D-Ala-D-Ala). ATP + UDP-N-acetylmuramoyl-L-alanyl-gamma-D-glutamyl-L-lysine + D-Alanyl-D-alanine <=> ADP + Orthophosphate + UDPMurNAc(oyl-L-Ala-D-gamma-Glu-L-Lys-D-Ala-D-Ala) (R04573, EC 6.3.2.10). Catalysed by UDP-N-acetylmuramoyl-tripeptide--D-alanyl-D-alanine ligase: GC56T3_0204.
  UDPMurNAc(oyl-L-Ala-D-gamma-Glu-L-Lys-D-Ala-D-Ala) <=> MurAc(oyl-L-Ala-D-gamma-Glu-L-Lys-D-Ala-D-Ala)-diphospho-undecaprenol. UDPMurNAc(oyl-L-Ala-D-gamma-Glu-L-Lys-D-Ala-D-Ala) + di-trans,poly-cis-Undecaprenyl phosphate <=> UMP + MurAc(oyl-L-Ala-D-gamma-Glu-L-Lys-D-Ala-D-Ala)-diphospho-undecaprenol (R05629, EC 2.7.8.13). Catalysed by phospho-N-acetylmuramoyl-pentapeptide-transferase: GC56T3_2456.
  MurAc(oyl-L-Ala-D-gamma-Glu-L-Lys-D-Ala-D-Ala)-diphospho-undecaprenol <=> Undecaprenyl-diphospho-N-acetylmuramoyl-(N-acetylglucosamine)-L-alanyl-gamma-D-glutamyl-L-lysyl-D-alanyl-D-alanine. MurAc(oyl-L-Ala-D-gamma-Glu-L-Lys-D-Ala-D-Ala)-diphospho-undecaprenol + UDP-N-acetyl-alpha-D-glucosamine <=> Undecaprenyl-diphospho-N-acetylmuramoyl-(N-acetylglucosamine)-L-alanyl-gamma-D-glutamyl-L-lysyl-D-alanyl-D-alanine + UDP (R05662, EC 2.4.1.227). Catalysed by UDP-N-acetylglucosamine--N-acetylmuramyl-(pentapeptide) pyrophosphoryl-undecaprenol N-acetylglucosamine transferase: GC56T3_0199.
  Pantetheine <=> Pantetheine 4'-phosphate. ATP + Pantetheine <=> ADP + Pantetheine 4'-phosphate (R02971, EC 2.7.1.33). Catalysed by type III pantothenate kinase: GC56T3_0062.
  3-Mercaptolactate <=> Mercaptopyruvate. 3-Mercaptolactate + NAD+ <=> Mercaptopyruvate + NADH + H+ (R03104, EC 1.1.1.27). Catalysed by L-lactate dehydrogenase: GC56T3_2991.
  UDP-N-acetylmuramoyl-L-alanine <=> UDP-N-acetylmuramate. ATP + UDP-N-acetylmuramate + L-Alanine <=> ADP + Orthophosphate + UDP-N-acetylmuramoyl-L-alanine (R03193, EC 6.3.2.8). Catalysed by UDP-N-acetylmuramate--alanine ligase: GC56T3_0677.
  O-Acetyl-L-homoserine <=> L-Cystathionine. O-Acetyl-L-homoserine + L-Cysteine <=> L-Cystathionine + Acetate (R03217, EC 2.5.1.48). Catalysed by cystathionine gamma-synthase: GC56T3_2679.
  4-Trimethylammoniobutanal <=> 4-Trimethylammoniobutanoate. 4-Trimethylammoniobutanal + NAD+ + H2O <=> 4-Trimethylammoniobutanoate + NADH + H+ (R03283, EC 1.2.1.3). Catalysed by aldehyde dehydrogenase (NAD+): GC56T3_0175, GC56T3_1491, GC56T3_2046.
  3-Hydroxyphenylacetate <=> 3,4-Dihydroxyphenylacetate. 3-Hydroxyphenylacetate + Oxygen + NADH + H+ <=> 3,4-Dihydroxyphenylacetate + NAD+ + H2O (R03299, EC 1.14.14.9). Catalysed by 4-hydroxyphenylacetate 3-monooxygenase: GC56T3_0470.
  2',3'-Cyclic AMP <=> 3'-AMP. 2',3'-Cyclic AMP + H2O <=> 3'-AMP (R03537, EC 3.1.4.16). Catalysed by 2',3'-cyclic-nucleotide 2'-phosphodiesterase / 3'-nucleotidase: GC56T3_3191; 2',3'-cyclic-nucleotide 2'-phosphodiesterase: GC56T3_2253.
  3'-AMP <=> Adenosine. 3'-AMP + H2O <=> Adenosine + Orthophosphate (R01562, EC 3.1.3.6). Catalysed by 2',3'-cyclic-nucleotide 2'-phosphodiesterase / 3'-nucleotidase: GC56T3_3191.
  2',3'-Cyclic UMP <=> 3'-UMP. 2',3'-Cyclic UMP + H2O <=> 3'-UMP (R03538, EC 3.1.4.16). Catalysed by 2',3'-cyclic-nucleotide 2'-phosphodiesterase / 3'-nucleotidase: GC56T3_3191; 2',3'-cyclic-nucleotide 2'-phosphodiesterase: GC56T3_2253.
  3'-UMP <=> Uridine. 3'-UMP + H2O <=> Uridine + Orthophosphate (R01877, EC 3.1.3.6). Catalysed by 2',3'-cyclic-nucleotide 2'-phosphodiesterase / 3'-nucleotidase: GC56T3_3191.
  Carbamate <=> Carbamoyl phosphate. ATP + Carbamate <=> ADP + Carbamoyl phosphate (R01395, EC 6.3.5.5). Catalysed by carbamoyl-phosphate synthase large subunit: GC56T3_2429, GC56T3_2747; carbamoyl-phosphate synthase small subunit: GC56T3_2430, GC56T3_2748.
  D-Allose 6-phosphate <=> D-Allulose 6-phosphate (R09030, EC 5.3.1.6). Catalysed by ribose 5-phosphate isomerase B: GC56T3_3355.
  L-Selenocysteine <=> L-Alanine + Hydrogen selenide. L-Selenocysteine + Reduced acceptor <=> Hydrogen selenide + L-Alanine + Acceptor (R03599, EC 4.4.1.16). Catalysed by cysteine desulfurase / selenocysteine lyase: GC56T3_0512.
  Glutaminyl-tRNA <=> L-Glutamyl-tRNA(Gln). Glutaminyl-tRNA + L-Glutamate + Orthophosphate + ADP <=> L-Glutamyl-tRNA(Gln) + L-Glutamine + ATP + H2O (R03905, EC 6.3.5.7). Catalysed by aspartyl-tRNA(Asn)/glutamyl-tRNA(Gln) amidotransferase subunit A: GC56T3_0335, GC56T3_2148; aspartyl-tRNA(Asn)/glutamyl-tRNA(Gln) amidotransferase subunit B: GC56T3_0336; aspartyl-tRNA(Asn)/glutamyl-tRNA(Gln) amidotransferase subunit C: GC56T3_0334.
  L-Glutamyl-tRNA(Gln) <=> L-Glutamate. ATP + L-Glutamate + tRNA(Gln) <=> AMP + Diphosphate + L-Glutamyl-tRNA(Gln) (R03651, EC 6.1.1.24). Catalysed by nondiscriminating glutamyl-tRNA synthetase: GC56T3_0083.
  2',3'-Cyclic CMP <=> 3'-CMP. 2',3'-Cyclic CMP + H2O <=> 3'-CMP (R03929, EC 3.1.4.16). Catalysed by 2',3'-cyclic-nucleotide 2'-phosphodiesterase / 3'-nucleotidase: GC56T3_3191; 2',3'-cyclic-nucleotide 2'-phosphodiesterase: GC56T3_2253.
  3'-CMP <=> Cytidine. 3'-CMP + H2O <=> Cytidine + Orthophosphate (R02370, EC 3.1.3.6). Catalysed by 2',3'-cyclic-nucleotide 2'-phosphodiesterase / 3'-nucleotidase: GC56T3_3191.
  3-Hydroxyisovaleryl-CoA <=> 3-Methylcrotonyl-CoA. 3-Hydroxyisovaleryl-CoA <=> 3-Methylcrotonyl-CoA + H2O (R04137, EC 4.2.1.17). Catalysed by enoyl-CoA hydratase: GC56T3_1489.
  (2S,3S)-3-Hydroxy-2-methylbutanoyl-CoA <=> 2-Methylbut-2-enoyl-CoA. (2S,3S)-3-Hydroxy-2-methylbutanoyl-CoA <=> 2-Methylbut-2-enoyl-CoA + H2O (R04204, EC 4.2.1.17). Catalysed by enoyl-CoA hydratase: GC56T3_1489.
  2-Methylbut-2-enoyl-CoA <=> (S)-2-Methylbutanoyl-CoA. (S)-2-Methylbutanoyl-CoA + Acceptor <=> 2-Methylbut-2-enoyl-CoA + Reduced acceptor (R03172, EC 1.3.8.1, 1.3.8.7). Catalysed by butyryl-CoA dehydrogenase: GC56T3_3378; acyl-CoA dehydrogenase: GC56T3_0712, GC56T3_1857, GC56T3_2235, GC56T3_2544.
  4-Carboxy-4-hydroxy-2-oxoadipate <=> (1E)-4-Oxobut-1-ene-1,2,4-tricarboxylate. 4-Carboxy-4-hydroxy-2-oxoadipate <=> (1E)-4-Oxobut-1-ene-1,2,4-tricarboxylate + H2O (R04478, EC 4.2.1.83). Catalysed by 4-oxalomesaconate hydratase: GC56T3_2841.
  3-(3-Hydroxyphenyl)propanoic acid <=> 3-(2,3-Dihydroxyphenyl)propanoate. 3-(3-Hydroxyphenyl)propanoic acid + Oxygen + NADH + H+ <=> 3-(2,3-Dihydroxyphenyl)propanoate + H2O + NAD+ (R06786, EC 1.14.13.127). Catalysed by 3-(3-hydroxy-phenyl)propionate hydroxylase: GC56T3_2042, GC56T3_2063.
  5-Hydroxyindoleacetaldehyde <=> 5-Hydroxyindoleacetate. 5-Hydroxyindoleacetaldehyde + NAD+ + H2O <=> 5-Hydroxyindoleacetate + H+ + NADH (R04903, EC 1.2.1.3). Catalysed by aldehyde dehydrogenase (NAD+): GC56T3_0175, GC56T3_1491, GC56T3_2046.
  L-Selenocysteine <=> L-Selenocystathionine. O-Phosphorylhomoserine + L-Selenocysteine <=> L-Selenocystathionine + Orthophosphate (R04944, EC 2.5.1.48). Catalysed by cystathionine gamma-synthase: GC56T3_2679.
  L-Selenocystathionine <=> Selenohomocysteine. L-Selenocystathionine + H2O <=> Selenohomocysteine + Ammonia + Pyruvate (R04941, EC 4.4.1.13). Catalysed by cysteine-S-conjugate beta-lyase: GC56T3_2678; cysteine-S-conjugate beta-lyase: GC56T3_0572.
  Selenohomocysteine <=> L-Selenomethionine. Selenohomocysteine + 5-Methyltetrahydropteroyltri-L-glutamate <=> L-Selenomethionine + Tetrahydropteroyltri-L-glutamate (R09365, EC 2.1.1.13). Catalysed by 5-methyltetrahydrofolate--homocysteine methyltransferase: GC56T3_2829; methionine synthase / methylenetetrahydrofolate reductase (NADH): GC56T3_2828.
  L-Selenomethionine <=> Selenomethionyl-tRNA(Met). ATP + L-Selenomethionine + tRNA(Met) <=> AMP + Diphosphate + Selenomethionyl-tRNA(Met) (R04773, EC 6.1.1.10). Catalysed by methionyl-tRNA synthetase: GC56T3_0030.
  L-Selenocysteine <=> L-Selenocystathionine. O-Succinyl-L-homoserine + L-Selenocysteine <=> L-Selenocystathionine + Succinate (R04946, EC 2.5.1.48). Catalysed by cystathionine gamma-synthase: GC56T3_2679.
  2',3'-Cyclic GMP <=> Guanosine 3'-phosphate. 2',3'-Cyclic GMP + H2O <=> Guanosine 3'-phosphate (R05135, EC 3.1.4.16). Catalysed by 2',3'-cyclic-nucleotide 2'-phosphodiesterase / 3'-nucleotidase: GC56T3_3191; 2',3'-cyclic-nucleotide 2'-phosphodiesterase: GC56T3_2253.
  Guanosine 3'-phosphate <=> Guanosine. Guanosine 3'-phosphate + H2O <=> Guanosine + Orthophosphate (R02148, EC 3.1.3.6). Catalysed by 2',3'-cyclic-nucleotide 2'-phosphodiesterase / 3'-nucleotidase: GC56T3_3191.
  trans-3-Chloroacrylic acid <=> trans-3-Chloroallyl aldehyde. trans-3-Chloroallyl aldehyde + H2O <=> trans-3-Chloroacrylic acid + 2 H+ (R05237, EC 1.2.1.3). Catalysed by aldehyde dehydrogenase (NAD+): GC56T3_0175, GC56T3_1491, GC56T3_2046.
  trans-3-Chloroallyl aldehyde <=> trans-3-Chloro-2-propene-1-ol. trans-3-Chloro-2-propene-1-ol + NAD+ <=> trans-3-Chloroallyl aldehyde + NADH + H+ (R05233, EC 1.1.1.1). Catalysed by S-(hydroxymethyl)glutathione dehydrogenase / alcohol dehydrogenase: GC56T3_0718; alcohol dehydrogenase, propanol-preferring: GC56T3_2812.
  cis-3-Chloroacrylic acid <=> cis-3-Chloroallyl aldehyde. cis-3-Chloroallyl aldehyde + H2O <=> cis-3-Chloroacrylic acid + 2 H+ (R05238, EC 1.2.1.3). Catalysed by aldehyde dehydrogenase (NAD+): GC56T3_0175, GC56T3_1491, GC56T3_2046.
  cis-3-Chloroallyl aldehyde <=> cis-3-Chloro-2-propene-1-ol. cis-3-Chloro-2-propene-1-ol + NAD+ <=> cis-3-Chloroallyl aldehyde + NADH + H+ (R05234, EC 1.1.1.1). Catalysed by S-(hydroxymethyl)glutathione dehydrogenase / alcohol dehydrogenase: GC56T3_0718; alcohol dehydrogenase, propanol-preferring: GC56T3_2812.
  Chloroacetic acid <=> Chloroacetaldehyde. Chloroacetaldehyde + NAD+ + H2O <=> Chloroacetic acid + NADH + H+ (R05286, EC 1.2.1.3). Catalysed by aldehyde dehydrogenase (NAD+): GC56T3_0175, GC56T3_1491, GC56T3_2046.
  Adipyl-CoA <=> 5-Carboxy-2-pentenoyl-CoA. Adipyl-CoA + FAD <=> 5-Carboxy-2-pentenoyl-CoA + FADH2 (R06943, EC 1.3.99.-). Catalysed by acyl-CoA dehydrogenase: GC56T3_0173.
  L-Allothreonine <=> Glycine. L-Allothreonine <=> Glycine + Acetaldehyde (R06171, EC 4.1.2.48). Catalysed by threonine aldolase: GC56T3_0728.
  scyllo-Inositol <=> 2,4,6/3,5-Pentahydroxycyclohexanone. scyllo-Inositol + NADP+ <=> 2,4,6/3,5-Pentahydroxycyclohexanone + NADPH + H+ (R09954, EC 1.1.1.-). Catalysed by scyllo-inositol 2-dehydrogenase (NADP+): GC56T3_3239.
  (S)-2-Aminobutanoate <=> 2-Oxobutanoate. (S)-2-Aminobutanoate + 2-Oxoglutarate <=> 2-Oxobutanoate + L-Glutamate (R10991, EC 2.6.1.42). Catalysed by branched-chain amino acid aminotransferase: GC56T3_0828.
  Acyl-[acyl-carrier protein] <=> Acyl phosphate. Acyl-[acyl-carrier protein] + Orthophosphate <=> Acyl phosphate + Acyl-carrier protein (R12240, EC 2.3.1.274). Catalysed by phosphate acyltransferase: GC56T3_2365.
  Acyl-[acyl-carrier protein] + Malonyl-[acyl-carrier protein] <=> 3-Oxoacyl-[acyl-carrier protein] + CO2 + Acyl-carrier protein (R02768, EC 2.3.1.179). Catalysed by 3-oxoacyl-[acyl-carrier-protein] synthase II: GC56T3_2739.

Other genes on the map
  GC56T3_3349: ATP synthase F0, A subunit [K02108]
  GC56T3_3347: ATP synthase F0, B subunit [K02109]
  GC56T3_3348: ATP synthase F0, C subunit [K02110]
  GC56T3_3345: ATP synthase F1, alpha subunit [K02111; EC 7.1.2.2, 7.2.2.1]
  GC56T3_3343: ATP synthase F1, beta subunit [K02112; EC 7.1.2.2, 7.2.2.1]
  GC56T3_3346: ATP synthase F1, delta subunit [K02113]
  GC56T3_3342: ATP synthase F1, epsilon subunit [K02114]
  GC56T3_3344: ATP synthase F1, gamma subunit [K02115]
  GC56T3_1966: cytochrome c oxidase subunit I [K02274; EC 7.1.1.9]
  GC56T3_2490: cytochrome c oxidase, subunit I [K02274; EC 7.1.1.9]
  GC56T3_1965: cytochrome c oxidase subunit II [K02275; EC 7.1.1.9]
  GC56T3_2491: cytochrome c oxidase, subunit II [K02275; EC 7.1.1.9]
  GC56T3_2489: Cytochrome-c oxidase [K02276; EC 7.1.1.9]
  GC56T3_2488: cytochrome c oxidase, subunit IV [K02277; EC 7.1.1.9]
  GC56T3_1226: glucosamine-6-phosphate isomerase [K02564; EC 3.5.99.6]
  GC56T3_0688: glycosyl transferase family 51 [K03693]
  GC56T3_0552: FAD-dependent pyridine nucleotide-disulfide oxidoreductase [K03885; EC 1.6.5.9]
  GC56T3_1310: Rieske (2Fe-2S) iron-sulfur domain protein [K03886; EC 7.1.1.8]
  GC56T3_1311: Cytochrome b/b6 domain protein [K03887; EC 7.1.1.8]
  GC56T3_1312: cytochrome c class I [K03888; EC 7.1.1.8]
  GC56T3_1333: penicillin-binding protein, 1A family [K05366; EC 2.4.99.28, 3.4.16.4]
  GC56T3_0010: Serine-type D-Ala-D-Ala carboxypeptidase [K07258; EC 3.4.16.4]
  GC56T3_1192: Serine-type D-Ala-D-Ala carboxypeptidase [K07258; EC 3.4.16.4]
  GC56T3_1216: peptidase S11 D-alanyl-D-alanine carboxypeptidase 1 [K07258; EC 3.4.16.4]
  GC56T3_1929: peptidase M15B and M15C DD-carboxypeptidase VanY/endolysin [K07260; EC 3.4.17.14]
  GC56T3_2459: stage V sporulation protein D [K08384]
  GC56T3_2460: Peptidoglycan glycosyltransferase [K08724]
  GC56T3_3390: penicillin-binding protein, 1A family [K21464; EC 2.4.99.28, 3.4.16.4]
  GC56T3_1033: penicillin-binding protein transpeptidase [K21465]
  GC56T3_2865: 5-carboxymethyl-2-hydroxymuconate Delta-isomerase [K29029; EC 5.3.2.2]

Modules complete in this genome
  Lysine biosynthesis, DAP aminotransferase pathway, aspartate => lysine (M00527)
  Valine/isoleucine biosynthesis, pyruvate => valine / 2-oxobutanoate => isoleucine (M00019)
  Cysteine biosynthesis, serine => cysteine (M00021)
  Shikimate pathway, phosphoenolpyruvate + erythrose-4P => chorismate (M00022)
  Riboflavin biosynthesis, plants and bacteria, GTP => riboflavin/FMN/FAD (M00125)
  Tetrahydrofolate biosynthesis, GTP => THF (M00126)
  Histidine biosynthesis, PRPP => histidine (M00026)
  Ornithine biosynthesis, glutamate => ornithine (M00028)
  De novo purine biosynthesis, PRPP + glutamine => IMP (M00048)
  Adenine ribonucleotide biosynthesis, IMP => ADP,ATP (M00049)
  Guanine ribonucleotide biosynthesis, IMP => GDP,GTP (M00050)
  Pyrimidine ribonucleotide biosynthesis, UMP => UDP/UTP,CDP/CTP (M00052)
  Deoxyribonucleotide biosynthesis, ADP/GDP/CDP/UDP => dATP/dGTP/dCTP/dUTP (M00053)
  Methionine salvage pathway (M00034)
  beta-Oxidation, acyl-CoA synthesis (M00086)
  Polyamine biosynthesis, arginine => agmatine => putrescine => spermidine (M00133)
  Histidine degradation, histidine => N-formiminoglutamate => glutamate (M00045)
  Citrate cycle, first carbon oxidation, oxaloacetate => 2-oxoglutarate (M00010)
  Citrate cycle, second carbon oxidation, 2-oxoglutarate => oxaloacetate (M00011)
  Glyoxylate cycle (M00012)
  Glycolysis, core module involving three-carbon compounds (M00002)
  Gluconeogenesis, oxaloacetate => fructose-6P (M00003)
  PRPP biosynthesis, ribose-5P => PRPP (M00005)
  Glycolysis (Embden-Meyerhof pathway), glucose => pyruvate (M00001)
  NAD biosynthesis, aspartate => quinolinate => NAD (M00115)
  Menaquinone biosynthesis, chorismate (+ polyprenyl-PP) => menaquinol (M00116)
  Pantothenate biosynthesis, valine/L-aspartate => pantothenate (M00119)
  Lysine biosynthesis, acetyl-DAP pathway, aspartate => lysine (M00525)
  Pentose phosphate pathway, non-oxidative phase, fructose-6P => ribose-5P (M00007)
  Citrate cycle (TCA cycle, Krebs cycle) (M00009)
  Proline biosynthesis, glutamate => proline (M00015)
  Methionine biosynthesis, aspartate => homoserine => methionine (M00017)
  Threonine biosynthesis, aspartate => homoserine => threonine (M00018)
  Coenzyme A biosynthesis, pantothenate => CoA (M00120)
  Cobalamin biosynthesis, cobyrinate a,c-diamide => cobalamin (M00122)
  Assimilatory sulfate reduction, sulfate => H2S (M00176)
  Homoprotocatechuate degradation, homoprotocatechuate => 2-oxohept-3-enedioate (M00533)
  Cytochrome bc1 complex respiratory unit (M00151)
  Cytochrome c oxidase, prokaryotes (M00155)
  UDP-Glc biosynthesis, Glc => UDP-Glc (M00549)
  Glycine cleavage system (M00621)
  Galactose degradation, Leloir pathway, galactose => alpha-D-glucose-1P (M00632)
  Cytochrome aa3-600 menaquinol oxidase (M00416)
  Assimilatory nitrate reduction, nitrate => ammonia (M00531)
  UDP-Gal biosynthesis, Gal => UDP-Gal (M00554)
  Isoleucine biosynthesis, threonine => 2-oxobutanoate => isoleucine (M00570)
  F-type ATPase, prokaryotes and chloroplasts (M00157)
  Phosphate acetyltransferase-acetate kinase pathway, acetyl-CoA => acetate (M00579)
  Leucine biosynthesis, 2-oxoisovalerate => 2-oxoisocaproate (M00432)
  Fatty acid biosynthesis, initiation (M00082)
  Fatty acid biosynthesis, elongation (M00083)
  Pyruvate oxidation, pyruvate => acetyl-CoA (M00307)
  Cysteine biosynthesis, methionine => cysteine (M00609)
  beta-Oxidation (M00087)
  Phosphatidylethanolamine (PE) biosynthesis, PA => PS => PE (M00093)
  Arginine biosynthesis, ornithine => arginine (M00844)
  Siroheme biosynthesis, glutamyl-tRNA => siroheme (M00846)
  Lipoic acid biosynthesis, animals and bacteria, octanoyl-ACP => dihydrolipoyl-H => dihydrolipoyl-E2 (M00883)
  Molybdenum cofactor biosynthesis, GTP => molybdenum cofactor (M00880)
  Proline degradation, proline => glutamate (M00970)
  Proline metabolism (M00972)
  Heme biosynthesis, bacteria, glutamyl-tRNA => coproporphyrin III => heme (M00926)
  UDP-GlcNAc biosynthesis, prokaryotes, Fru-6P => UDP-GlcNAc (M00909)
  Pyridoxal phosphate biosynthesis, R5P + glyceraldehyde-3P + glutamine => pyridoxal-P (M00916)
  Thiamine salvage pathway, HMP/HET => TMP (M00899)
  UDP-MurNAc biosynthesis, Fru-6P => UDP-MurNAc (M00995)
  PreQ1 biosynthesis, GTP => 7-Aminomethyl-7-deazaguanine (M00988)
  UDP-GlcA/GalA biosynthesis, UDP-Glc => UDP-GlcA => UDP-GalA (M00999)
  GDP-Man biosynthesis, Fru-6P => GDP-Man (M01000)
